1610491.6 (emmamglass/ProbioticsAndWomensHealth): Pentose phosphate pathway
Organism: Lampropedia cohaerens
18 reactions and 22 genes.
The model file names no subsystems; reactions are grouped by the subsystem or pathway that their identifiers have in BiGG, VMH, KEGG or MetaCyc, so a group may be only a fragment of its pathway.
Identifiers like tni:TVNIR_3182 are KEGG genes, often of other species, which seem to stand in for this genome's matching genes.

1. ATP:(R)-glycerate 2-phosphotransferase (rxn27876_c), EC 2.7.1.-, 2.7.1.165, 2.7.1.31
   Glycerate + ATP <-> 2-Phospho-D-glycerate + ADP + H+  (cytosol)
   Genes: tni:TVNIR_3182 or cnc:CNE_1c20650

2. Ribokinase (rxn33469_c), EC 2.7.1.15
   D-Ribose + ATP <-> ADP + H+ + ribose-5-phosphate  (cytosol)
   Genes: pvg:CRN77_11395

3. 5-phosphoribose isomerase (rxn38284_c), EC 5.3.1.6
   ribose-5-phosphate <-> D-Ribulose5-phosphate  (cytosol)
   Genes: pcay:FRD00_24375 or cof:FOZ74_00090

4. Phosphogluconate Dehydrogenase (Decarboxylating) (rxn38009_c), EC 1.1.1.351, 1.1.1.44
   NADP + 6-Phospho-D-gluconate <-> NADPH + CO2 + D-Ribulose5-phosphate  (cytosol)
   Genes: mkr:MKOR_00050

5. Erythrose-4-Phosphate Epimerase (rxn28146_c), EC 5.1.3.1
   D-Ribulose5-phosphate <-> D-Xylulose5-phosphate  (cytosol)
   Genes: hpse:HPF_21630

6. Transketolase (rxn34273_c), EC 2.2.1.1
   D-Xylulose5-phosphate + alpha-D-Ribose 5-phosphate <-> Glyceraldehyde3-phosphate + Sedoheptulose7-phosphate  (cytosol)
   Genes: apv:Apar_0129 or dts:BI380_20005 or hse:Hsero_1106 or masw:AM586_20940

7. D-Fructose 6-phosphate:D-glyceraldehyde-3-phosphate glycolaldehyde transferase (rxn27536_c), EC 2.2.1.1
   D-Xylulose5-phosphate + D-Erythrose4-phosphate <-> 6-O-phosphonato-beta-D-fructofuranose + Glyceraldehyde3-phosphate  (cytosol)
   Genes: apv:Apar_0129 or dts:BI380_20005 or hse:Hsero_1106 or masw:AM586_20940

8. 2-Dehydro-3-Deoxy-D-Gluconate-6-Phosphate D-Glyceraldehyde-3-Phosphate-Lyase (rxn03884_c), EC 4.1.2.-, 4.1.2.14
   2-Keto-3-deoxy-6-phosphogluconate <-> Pyruvate + Glyceraldehyde3-phosphate  (cytosol)
   Genes: xyk:GT347_03635

9. Transaldolase (rxn33318_c), EC 2.2.1.2
   Glyceraldehyde3-phosphate + Sedoheptulose7-phosphate <-> D-fructose-6-phosphate + D-Erythrose4-phosphate  (cytosol)
   Genes: dia:Dtpsy_0674

10. 5-phosphoribose pyrophosphorylase (rxn38273_c), EC 2.7.6.1
   ATP + ribose-5-phosphate <-> AMP + H+ + PRPP  (cytosol)
   Genes: ack:C380_04875

11. Deoxyribokinase (rxn01987_c), EC 2.7.1.15
   deoxyribose-5-phosphate + ADP + H+ <-> Thyminose + ATP  (cytosol)
   Genes: pvg:CRN77_11395

12. beta-D-Glucose:NADP+ 1-oxoreductase (rxn01109_c), EC 1.1.1.119, 1.1.1.47
   beta-D-Glucose + NADP <-> Gluconolactone + NADPH + H+  (cytosol)
   Genes: mjl:Mjls_2683

13. beta-D-Glucose:NAD+ 1-oxoreductase (rxn01108_c), EC 1.1.1.118, 1.1.1.47
   NAD + beta-D-Glucose <-> NADH + H+ + Gluconolactone  (cytosol)
   Genes: mjl:Mjls_2683

14. D-glucose:ubiquinone oxidoreductase (rxn15633_c), EC 1.1.5.2
   ALPHA-D-GLUCOSE + Q <-> Gluconolactone + QH2  (cytosol)
   Genes: hma:pNG7073

15. ATP:2-dehydro-3-deoxy-D-gluconate 6-phosphotransferase (rxn15220_c), EC 2.7.1.45
   ATP + 2-keto-3-deoxygluconate <-> 2-Dehydro-3-deoxy-D-galactonate 6-phosphate + ADP + H+  (cytosol)
   Genes: llp:GH975_03455 or acio:EAG14_14045

16. Gluconokinase (rxn34226_c), EC 2.7.1.12
   GLCN + ATP <-> 6-Phospho-D-gluconate + ADP + H+  (cytosol)
   Genes: psc:A458_09785 or ttk:TST_0022

17. D-Gluconate:Nadp+ 2-Oxidoreductase (rxn01277_c), EC 1.1.1.215
   NADP + GLCN <-> 2-Dehydro-D-gluconate + NADPH + H+  (cytosol)
   Genes: acid:CBP33_08215

18. Phosphoglucomutase (rxn34262_c), EC 5.4.2.2, 5.4.2.7
   Ribose 1-phosphate <-> alpha-D-Ribose 5-phosphate  (cytosol)
   Genes: stur:STURON_00823

Genes: pcay:FRD00_24375, cof:FOZ74_00090, tni:TVNIR_3182, cnc:CNE_1c20650, pvg:CRN77_11395, mjl:Mjls_2683, hma:pNG7073, apv:Apar_0129, dts:BI380_20005, hse:Hsero_1106, masw:AM586_20940, xyk:GT347_03635, llp:GH975_03455, acio:EAG14_14045, ack:C380_04875, psc:A458_09785, ttk:TST_0022, acid:CBP33_08215, mkr:MKOR_00050, dia:Dtpsy_0674, stur:STURON_00823, hpse:HPF_21630